Reactions with no subsystem in Bacillus subtilis subsp. subtilis str. 168 (part 1 of 2)
Subsystem of Bacillus subtilis subsp. subtilis str. 168_GCF_032681245.1.seed (wupeng1998/PEAR), a genome-scale metabolic model of Bacillus subtilis subsp. subtilis str. 168. It holds 354 reactions and 264 genes.

reaction | equation | compartment | EC | gene rule | PMID
FACOAL160(ISO) | ATP + CoA + fa6 -> PPi + AMP + fa6coa | cytosol | 6.2.1.3 | WP_003244686.1 or WP_004399166.1 or WP_003246534.1 or WP_003244910.1 or WP_003244755.1 | -
(S,S)-Butane-2,3-diol:NAD+ oxidoreductase | NAD + (S,S)-2,3-Butanediol <-> NADH + H+ + (S)-Acetoin | cytosol | - | WP_003234015.1 | -
aminopeptidase | H2O + gly-asp-L <-> Glycine + L-Aspartate | cytosol | 3.4.13.18 | WP_003230224.1 or WP_003228733.1 or WP_003233698.1 or WP_003225828.1 | -
Gly-Phe aminopeptidase | H2O + Gly-Phe <-> Glycine + L-Phenylalanine | cytosol | 3.4.11.2 | WP_003230224.1 or WP_003228733.1 or WP_003233698.1 or WP_003225828.1 | -
aminopeptidase | H2O + L-alanylglycine <-> Glycine + L-Alanine | cytosol | 3.4.13.18 | WP_003230224.1 or WP_003228733.1 or WP_003233698.1 or WP_003225828.1 | -
Gly-Try aminopeptidase | H2O + Gly-Tyr <-> Glycine + L-Tyrosine | cytosol | 3.4.11.2 | WP_003230224.1 or WP_003228733.1 or WP_003233698.1 or WP_003225828.1 | -
aminopeptidase | H2O + Gly-Gln <-> Glycine + L-Glutamine | cytosol | 3.4.13.18 | WP_003230224.1 or WP_003228733.1 or WP_003233698.1 or WP_003225828.1 | -
Gly-Cys aminopeptidase | H2O + Gly-Cys <-> Glycine + L-Cysteine | cytosol | 3.4.11.2 | WP_003230224.1 or WP_003228733.1 or WP_003233698.1 or WP_003225828.1 | -
methionyl aminopeptidase | H2O + gly-glu-L <-> L-Glutamate + Glycine | cytosol | - | WP_003230224.1 or WP_003228733.1 or WP_003233698.1 or WP_003225828.1 | -
10-Formyltetrahydrofolate:L-glutamate ligase (ADP-forming) | ATP + L-Glutamate + 10-Formyltetrahydrofolate -> ADP + Phosphate + H+ + 10-Formyl-THF-L-glutamate | cytosol | 6.3.2.12, 6.3.2.17 | WP_003229640.1 and WP_003229640.1 | -
methionyl aminopeptidase | H2O + ala-L-glu-L <-> L-Glutamate + L-Alanine | cytosol | - | WP_003230224.1 or WP_003228733.1 or WP_003233698.1 or WP_003225828.1 | -
gamma-glutamyltranspeptidase family protein | L-Glutamate + H+ + L-3-Cyanoalanine -> H2O + CO2 + gamma-Glutamyl-3-aminopropiononitrile | cytosol | 2.3.2.2 | WP_003227847.1 or WP_003231470.1 | -
Protein synthesis (B. subtilis) | 0.493258 L-Glutamate + 0.773571 Glycine + 0.505647 L-Alanine + 0.611733 L-Lysine + 0.280313 L-Aspartate + 0.365491 L-Arginine + 0.493258 L-Glutamine + 0.409629 L-Serine + 0.214494 L-Methionine + 0.102988 L-Tryptophan + 0.332968 L-Phenylalanine + 0.209848 L-Tyrosine + 0.107634 L-Cysteine + 0.656645 L-Leucine + 0.154869 L-Histidine + 0.304318 L-Proline + 0.280313 L-Asparagine + 0.581533 L-Valine + 0.353101 L-Threonine + 0.511068 L-Isoleucine <-> Protein + 7.74268 H2O | cytosol | - | WP_003225778.1 or WP_003243704.1 or WP_003156430.1 or (WP_003229755.1 and WP_003242743.1 and WP_003226758.1 and WP_003230059.1 and WP_003219224.1 and WP_004399682.1 and WP_003235042.1 and WP_003225795.1 and WP_003222623.1 and WP_003156497.1 and WP_003225816.1 and WP_003220918.1 and WP_003152957.1 and (WP_003156488.1 or WP_003233455.1) and WP_003222420.1 and (WP_003243399.1 or WP_003229473.1) and WP_003235095.1 and WP_004399691.1 and WP_003229758.1 and WP_003225801.1 and WP_003154457.1 and WP_003222418.1 and WP_003156472.1 and WP_003156464.1 and WP_003242878.1 and WP_003241966.1 and WP_004399671.1 and WP_004398606.1 and (WP_010886638.1 or WP_003229300.1) and WP_003227570.1 and WP_003225805.1 and WP_003219444.1 and WP_003178075.1 and WP_003226915.1 and WP_003245134.1 and WP_003156467.1 and WP_003219442.1 and WP_003225809.1 and WP_003245512.1 and WP_003225819.1 and WP_003220825.1 and WP_004399658.1 and WP_003246072.1 and (WP_003153056.1 or WP_003156421.1) and WP_003246158.1 and WP_003235068.1 and WP_003232070.1 and WP_003229989.1 and WP_003225804.1 and WP_003220815.1 and WP_003235040.1 and WP_004399690.1 and WP_003226213.1 and WP_004398777.1 and WP_003241998.1 and WP_003244064.1 and WP_003156543.1 and WP_003225784.1 and WP_004398979.1 and WP_003220957.1 and WP_003328273.1 and WP_003225836.1 and WP_003229304.1 and WP_004399675.1 and (WP_003219346.1 or WP_003151132.1) and WP_003221548.1 and WP_003225781.1 and WP_004398818.1 and WP_009966385.1 and WP_003156475.1 and WP_003247131.1 and WP_003156482.1 and WP_003229668.1 and WP_003156486.1) or WP_003156436.1 or WP_003243443.1 | -
GramPositiveBiomass | 0.026 DNA + 0.5284 Protein + 0.0655 mRNA + 0.00719123 CoA + 0.00719123 ACP + 0.00719123 NAD + 0.00719123 NADP + 0.00719123 K+ + 0.00719123 Mg + 0.00719123 fe3 + 0.00719123 Ca2+ + 0.00719123 Cl- + 0.00719123 Co2+ + 0.00719123 Cu2+ + 0.00719123 FAD + 0.00719123 Fe2+ + 0.00719123 Mn2+ + 0.00719123 Sulfate + 0.00719123 Zn2+ + 0.00719123 Pyridoxal phosphate + 0.00719123 Riboflavin + 0.00719123 S-Adenosyl-L-methionine + 0.00719123 10-Formyltetrahydrofolate + 0.00719123 Tetrahydrofolate + 0.00719123 5-Methyltetrahydrofolate + 0.00719123 GSH + 0.00719123 Heme + 0.00719123 Siroheme + 0.00719123 Spermidine + 0.00719123 Putrescine + 0.00719123 TPP + 0.00719123 Ubiquinone-8 + 0.00719123 2-Demethylmenaquinone 8 + 0.00719123 Menaquinone 8 + 0.00719123 Calomide + 0.00719123 BIOT + 0.00719123 UDP-N-acetylglucosamine + 0.00719123 FMN + 0.0250821 Stearoylcardiolipin (B. subtilis) + 0.0250821 Phosphatidylglycerol dioctadecanoyl + 0.0250821 phosphatidylethanolamine dioctadecanoyl + 0.00309376 Stearoyllipoteichoic acid (n=24), linked, unsubstituted + 0.00309376 Stearoyllipoteichoic acid (n=24), linked, glucose substituted + 0.00309376 Stearoyllipoteichoic acid (n=24), linked, N-acetyl-D-glucosamine + 0.00309376 Stearoyllipoteichoic acid (n=24), linked, D-alanine substituted + 0.00309376 glycerol teichoic acid (n=45), linked, unsubstituted + 0.00309376 glycerol teichoic acid (n=45), linked, D-ala substituted + 0.00309376 glycerol teichoic acid (n=45), linked, glucose substituted + 0.00309376 tcam + 0.00309376 Bactoprenyl diphosphate + 0.00309376 Peptidoglycan polymer (n subunits) + 41.257 ATP + 41.257 H+ -> 0.00719123 apo-ACP + 41.2498 Phosphate + 0.00719123 Dimethylbenzimidazole + 0.00719123 Cobinamide + 0.012375 Peptidoglycan polymer (n-1 subunits) + 41.257 H2O + 41.257 ADP + Biomass | cytosol | - | - | -
Teichoic acid (glucose substituted) export | Prenol-45n teichoic acid-glucose substituted + Peptidoglycan polymer (n-1 subunits) <-> H+ + Undecaprenylphosphate + glycerol teichoic acid (n=45), linked, glucose substituted | cytosol | 3.6.3.40 | WP_003227930.1 and WP_003227928.1 | -
Teichoic acid (unsubstituted) export | Prenol-45n teichoic acid + Peptidoglycan polymer (n-1 subunits) <-> H+ + Undecaprenylphosphate + glycerol teichoic acid (n=45), linked, unsubstituted | cytosol | 3.6.3.40 | WP_003227930.1 and WP_003227928.1 | -
Teichoic acid (D-alanine substituted) export | Prenol-45n teichoic acid-alanine substituted + Peptidoglycan polymer (n-1 subunits) <-> H+ + Undecaprenylphosphate + glycerol teichoic acid (n=45), linked, D-ala substituted | cytosol | 3.6.3.40 | WP_003227930.1 and WP_003227928.1 | -
Peptidoglycan subunit synthesis | Undecaprenyl-diphospho-N-acetylmuramoyl--N-acetylglucosamine-L-ala-D-glu-meso-2-6-diaminopimeloyl-D-ala-D-ala + Peptidoglycan polymer (n-1 subunits) <-> Bactoprenyl diphosphate + Peptidoglycan polymer (n subunits) | cytosol | - | WP_003233213.1 or WP_010886602.1 or WP_003227540.1 | -
methionyl aminopeptidase | H2O + ala-L-Thr-L <-> L-Alanine + L-Threonine | cytosol | - | WP_003230224.1 or WP_003228733.1 or WP_003233698.1 or WP_003225828.1 | -
aminopeptidase | H2O + Ala-Gln <-> L-Alanine + L-Glutamine | cytosol | 3.4.13.18 | WP_003230224.1 or WP_003228733.1 or WP_003233698.1 or WP_003225828.1 | -
aminopeptidase | H2O + ala-L-asp-L <-> L-Alanine + L-Aspartate | cytosol | 3.4.13.18 | WP_003230224.1 or WP_003228733.1 or WP_003233698.1 or WP_003225828.1 | -
aminopeptidase | H2O + Ala-His <-> L-Alanine + L-Histidine | cytosol | 3.4.13.18 | WP_003230224.1 or WP_003228733.1 or WP_003233698.1 or WP_003225828.1 | -
methionyl aminopeptidase | H2O + H+ + met-L-ala-L <-> L-Alanine + L-Methionine | cytosol | - | WP_003230224.1 or WP_003228733.1 or WP_003233698.1 or WP_003225828.1 | -
UDP-N-acetylmuramate-alanine ligase | ATP + L-Alanine + UDP-MurNAc -> H2O + ADP + Phosphate + UDP-N-acetylmuramoyl-L-alanine | cytosol | - | - | -
L-methionine:thioredoxin-disulfide S-oxidoreductase [L-methionine (R)-S-oxide-forming] | H2O + L-Methionine + trdox <-> trdrd + L-Methionine (R)-S-oxide | cytosol | 1.8.4.14 | WP_003229311.1 | -
O3-acetyl-L-serine:thiosulfate 2-amino-2-carboxyethyltransferase (reducing, L-cysteine-forming) | H2S2O3 + O-Acetyl-L-serine + trdrd -> Acetate + H+ + Sulfite + L-Cysteine + trdox | cytosol | 2.5.1.47, 2.5.1.49 | WP_003229237.1 or WP_003244491.1 | -
O-Succinyl-L-homoserine succinate-lyase (adding cysteine) | Succinate + H+ + Cystathionine <-> L-Cysteine + O-Succinyl-L-homoserine | cytosol | 2.5.1.48 | WP_003232857.1 | -
thiazole phosphate synthesis | ATP + L-Tyrosine + L-Cysteine + 1-deoxy-D-xylulose5-phosphate -> 4-Hydroxy-benzylalcohol + H2O + CO2 + PPi + AMP + L-Alanine + 2 H+ + 4-Methyl-5--2-phosphoethyl-thiazole | cytosol | - | - | -
4-hydroxy-benzyl-alcohol dehydrogenase | NAD + 4-Hydroxy-benzylalcohol -> NADH + H+ + p-Hydroxybenzaldehyde | cytosol | - | - | -
peptide-methionine:thioredoxin-disulfide S-oxidoreductase | H2O + trdox + Peptide-L-methionine <-> trdrd + Peptide-L-methionine (R)-S-oxide | cytosol | 1.8.4.12 | WP_003230813.1 | -
AMP,sulfite:thioredoxin-disulfide oxidoreductase(adenosine-5'-phosphosulfate-forming) | APS + trdrd -> AMP + H+ + Sulfite + trdox | cytosol | 1.8.4.10 | WP_003244757.1 or WP_003232103.1 | -
hydrogen peroxide reductase (thioredoxin) | H2O2 + trdrd -> 2 H2O + trdox | cytosol | 1.11.1.- | WP_003233532.1 | -
aminopeptidase | H2O + Gly-Met <-> Glycine + L-Methionine | cytosol | 3.4.13.18 | WP_003230224.1 or WP_003228733.1 or WP_003233698.1 or WP_003225828.1 | -
Gly-Leu aminopeptidase | H2O + Gly-Leu <-> Glycine + L-Leucine | cytosol | 3.4.11.2 | WP_003230224.1 or WP_003228733.1 or WP_003233698.1 or WP_003225828.1 | -
methionyl aminopeptidase | H2O + gly-asn-L <-> Glycine + L-Asparagine | cytosol | - | WP_003230224.1 or WP_003228733.1 or WP_003233698.1 or WP_003225828.1 | -
O-Succinylbenzoyl-CoA 1,4-dihydroxy-2-naphthoate-lyase | Succinylbenzoyl-CoA -> CoA + 1-4-Dihydroxy-2-naphthoate | cytosol | 4.1.3.36 | WP_003229054.1 | -
Lysophospholipase L1 (2-acylglycerophosphoethanolamine, n-C16:1) (periplasm) | H2O + 1-Acyl-sn-glycero-3-phosphoethanolamine hexadec-9-enoyl <-> H+ + Glycerophosphoethanolamine + hexadecenoate | cytosol | 3.1.1.5 | WP_004398545.1 | -
Lysophospholipase L2 (2-acylglycerophosphoethanolamine, n-C12:0) | H2O + 2-Acyl-sn-glycero-3-phosphoethanolamine dodecanoyl <-> H+ + Glycerophosphoethanolamine + ddca | cytosol | 3.1.1.5 | WP_004398545.1 | -
Lysophospholipase L1 (2-acylglycerophosphoethanolamine, n-C18:1) (periplasm) | H2O + L-2-Lysophosphatidylethanolamine <-> H+ + Glycerophosphoethanolamine + octadecenoate | cytosol | 3.1.1.5 | WP_004398545.1 | -
Lysophospholipase L2 (2-acylglycerophosphoethanolamine, n-C16:0) | H2O + 2-Acyl-sn-glycero-3-phosphoethanolamine (n-C16:0) <-> H+ + Palmitate + Glycerophosphoethanolamine | cytosol | 3.1.1.5 | WP_004398545.1 | -
Lysophospholipase L1 (2-acylglycerophosphotidate, n-C16:0) (periplasm) | H2O + 1-hexadecanoyl-sn-glycerol 3-phosphate <-> 2 H+ + Glycerol-3-phosphate + Palmitate | cytosol | 3.1.1.5 | WP_004398545.1 | -
isopentadecanoyl-CDPdiacylglycerol:sn-glycerol-3-phosphate 3-phosphatidyltransferase | Glycerol-3-phosphate + CDP-1,2-diisopentadecanoylglycerol <-> CMP + Diisopentadecanoylphosphatidylglycerophosphate | cytosol | 2.7.8.5 | WP_003244753.1 | -
Lysophospholipase L2 (2-acylglycerophosphotidate, n-C12:0) | H2O + 2-dodecanoyl-sn-glycerol 3-phosphate <-> 2 H+ + Glycerol-3-phosphate + ddca | cytosol | 3.1.1.5 | WP_004398545.1 | -
Lysophospholipase L1 (2-acylglycerophosphotidate, n-C12:0) (periplasm) | H2O + 1-dodecanoyl-sn-glycerol 3-phosphate <-> H+ + Glycerol-3-phosphate + ddca | cytosol | 3.1.1.5 | WP_004398545.1 | -
Lysophospholipase L2 (2-acylglycerophosphotidate, n-C18:1) | H2O + 2-octadec-11-enoyl-sn-glycerol 3-phosphate <-> 2 H+ + Glycerol-3-phosphate + octadecenoate | cytosol | 3.1.1.5 | WP_004398545.1 | -
Lysophospholipase L1 (2-acylglycerophosphotidate, n-C18:1) (periplasm) | H2O + 1-octadec-11-enoyl-sn-glycerol 3-phosphate <-> 2 H+ + Glycerol-3-phosphate + octadecenoate | cytosol | 3.1.1.5 | WP_004398545.1 | -
anteisopentadecanoyl-CDPdiacylglycerol:sn-glycerol-3-phosphate 3-phosphatidyltransferase | Glycerol-3-phosphate + CDP-1,2-dianteisopentadecanoylglycerol <-> CMP + Dianteisopentadecanoylphosphatidylglycerophosphate | cytosol | 2.7.8.5 | WP_003244753.1 | -
Phosphatidylglycerol synthase (n-C16:0) | Glycerol-3-phosphate + CDP-1,2-dihexadecanoylglycerol <-> CMP + Phosphatidylglycerophosphate dihexadecanoyl | cytosol | 2.7.8.5 | WP_003244753.1 | -
Phosphatidylglycerol synthase (n-C18:1) | Glycerol-3-phosphate + CDP-1,2-dioctadec-11-enoylglycerol <-> CMP + Phosphatidylglycerophosphate dioctadec-11-enoyl | cytosol | 2.7.8.5 | WP_003244753.1 | -
Lysophospholipase L2 (2-acylglycerophosphotidate, n-C18:0) | H2O + 2-octadecanoyl-sn-glycerol 3-phosphate <-> 2 H+ + Glycerol-3-phosphate + ocdca | cytosol | 3.1.1.5 | WP_004398545.1 | -
Lysophospholipase L1 (2-acylglycerophosphotidate, n-C18:0) (periplasm) | H2O + 1-octadecanoyl-sn-glycerol 3-phosphate <-> H+ + Glycerol-3-phosphate + ocdca | cytosol | 3.1.1.5 | WP_004398545.1 | -
isohexadecanoyl-CDPdiacylglycerol:sn-glycerol-3-phosphate 3-phosphatidyltransferase | Glycerol-3-phosphate + CDP-1,2-diisohexadecanoylglycerol <-> CMP + Diisohexadecanoylphosphatidylglycerophosphate | cytosol | 2.7.8.5 | WP_003244753.1 | -
Lysophospholipase L2 (2-acylglycerophosphotidate, n-C16:1) | H2O + 2-hexadec-9-enoyl-sn-glycerol 3-phosphate <-> 2 H+ + Glycerol-3-phosphate + hexadecenoate | cytosol | 3.1.1.5 | WP_004398545.1 | -
glycerol-3-phosphate acyltransferase (C12:0) | Glycerol-3-phosphate + Dodecanoyl-ACP -> ACP + 1-dodecanoyl-sn-glycerol 3-phosphate | cytosol | 2.3.1.15 | WP_003154310.1 | -
acyl-[acyl-carrier-protein] synthetase  (n-C16:1) | ATP + ACP + hexadecenoate -> PPi + AMP + 2 H+ + Hexadecenoyl-ACP | cytosol | 6.2.1.20 | WP_003154310.1 | -
laurate-[acyl-carrier-protein] ligase | ATP + ddca + ACP -> PPi + AMP + H+ + Dodecanoyl-ACP | cytosol | 6.2.1.20 | WP_003154310.1 | -
acyl-[acyl-carrier-protein] synthetase  (n-C14:1) | ATP + ACP + tetradecenoate -> PPi + AMP + 2 H+ + Tetradecenoyl-ACP | cytosol | 6.2.1.20 | WP_003154310.1 | -
glycerol-3-phosphate acyltransferase (C14:1) | 2 H+ + Glycerol-3-phosphate + Tetradecenoyl-ACP -> ACP + 1-tetradec-7-enoyl-sn-glycerol 3-phosphate | cytosol | 2.3.1.15 | WP_003154310.1 | -
Lysophospholipase L1 (2-acylglycerophosphotidate, n-C14:1) (periplasm) | H2O + 1-tetradec-7-enoyl-sn-glycerol 3-phosphate -> 2 H+ + Glycerol-3-phosphate + tetradecenoate | cytosol | 3.1.1.5 | WP_004398545.1 | -
glycerol-3-phosphate dehydrogenase (menaquinone-8) | Glycerol-3-phosphate + Menaquinone 8 -> Glycerone-phosphate + Menaquinol 8 | cytosol | 1.1.99.5 | WP_003233382.1 | -
Glycerone phosphate phosphohydrolase (alkaline optimum) | H2O + Glycerone-phosphate -> Phosphate + Glycerone | cytosol | 3.1.3.1, 3.1.3.2 | WP_010886458.1 or WP_003234119.1 | -
fumarate reductase | Fumarate + Menaquinol 8 <-> Succinate + Menaquinone 8 | cytosol | 1.3.99.1 | WP_003222512.1 | -
fumarate reductase | Fumarate + 2-Demethylmenaquinol 8 <-> Succinate + 2-Demethylmenaquinone 8 | cytosol | 1.3.99.1 | WP_003222512.1 | -
quinone reductase | NADH + H+ + 2-Demethylmenaquinone 8 -> NAD + 2-Demethylmenaquinol 8 | cytosol | 1.6.5.2, 1.6.5.3 | WP_003232765.1 or WP_010886605.1 or WP_003242518.1 or WP_003234919.1 | -
NADH dehydrogenase (menaquinone-8 & 0 protons) | NADH + H+ + Menaquinone 8 -> NAD + Menaquinol 8 | cytosol | 1.6.5.3 | WP_003232765.1 or WP_010886605.1 or WP_003242518.1 or WP_003234919.1 | -
L-Lactate dehydrogenase (menaquinone) | L-Lactate + Menaquinone 8 -> Pyruvate + Menaquinol 8 | cytosol | 1.1.2.3 | WP_003234685.1 | -
UTP:pyruvate 2-O-phosphotransferase | Pyruvate + UTP -> UDP + Phosphoenolpyruvate + H+ | cytosol | 2.7.1.40 | WP_004398560.1 | -
CTP:pyruvate 2-O-phosphotransferase | Pyruvate + CTP -> Phosphoenolpyruvate + H+ + CDP | cytosol | 2.7.1.40 | WP_004398560.1 | -
2-Acetolactate pyruvate-lyase (carboxylating) | Pyruvate + 2-Hydroxyethyl-ThPP -> TPP + ALCTT | cytosol | 2.2.1.6 | - | -
(S)-2-Aceto-2-hydroxybutanoate pyruvate-lyase (carboxylating) | 2-Oxobutyrate + 2-Hydroxyethyl-ThPP <-> TPP + 2-Aceto-2-hydroxybutanoate | cytosol | 2.2.1.6 | WP_004399096.1 and WP_004398643.1 | -
pyruvate carboxylase | H2O + ATP + CO2 + Pyruvate -> ADP + Phosphate + Oxaloacetate + 2 H+ | cytosol | - | - | -
Phosphatidylglycerol synthase (n-C18:0) | Glycerol-3-phosphate + CDP-1,2-dioctadecanoylglycerol <-> CMP + Phosphatidylglycerophosphate dioctadecanoyl | cytosol | 2.7.8.5 | WP_003244753.1 | -
phosphatidylglycerol phosphate phosphatase (n-C18:0) | H2O + Phosphatidylglycerophosphate dioctadecanoyl -> Phosphate + H+ + Phosphatidylglycerol dioctadecanoyl | cytosol | 3.1.3.27 | - | -
stearoyl-cardiolipin synthase | 2 Phosphatidylglycerol dioctadecanoyl -> Glycerol + Stearoylcardiolipin (B. subtilis) | cytosol | - | - | -
Lysophospholipase L2 (2-acylglycerophosphotidate, n-C16:0) | H2O + 2-hexadecanoyl-sn-glycerol 3-phosphate <-> 2 H+ + Glycerol-3-phosphate + Palmitate | cytosol | 3.1.1.5 | WP_004398545.1 | -
Phosphatidylglycerol synthase (n-C14:1) | Glycerol-3-phosphate + CDP-1,2-ditetradec-7-enoylglycerol <-> CMP + Phosphatidylglycerophosphate ditetradec-7-enoyl | cytosol | 2.7.8.5 | WP_003244753.1 | -
Lysophospholipase L2 (2-acylglycerophosphotidate, n-C14:0) | H2O + 2-tetradecanoyl-sn-glycerol 3-phosphate <-> 2 H+ + Glycerol-3-phosphate + Myristic acid | cytosol | 3.1.1.5 | WP_004398545.1 | -
Glycerophosphodiester phosphodiesterase (Glycerophosphoserine) | H2O + Glycerophosphoserine <-> L-Serine + H+ + Glycerol-3-phosphate | cytosol | 3.1.4.46 | WP_003230288.1 or WP_003244958.1 | -
isohexadecanoyl-CDPdiacylglycerol-serine O-phosphatidyltransferase | L-Serine + CDP-1,2-diisohexadecanoylglycerol -> CMP + 2 H+ + Diisohexadecanoylphosphatidylserine | cytosol | 2.7.8.8 | WP_009966430.1 | -
isohexadecanoyl-phosphatidylserine decarboxylase | 2 H+ + Diisohexadecanoylphosphatidylserine -> CO2 + Diisohexadecanoylphosphatidylethanolamine | cytosol | 4.1.1.65 | WP_003246344.1 | -
isotetradecanoyl-CDPdiacylglycerol-serine O-phosphatidyltransferase | L-Serine + CDP-1,2-diisotetradecanoylglycerol -> CMP + 2 H+ + Diisotetradecanoylphosphatidylserine | cytosol | 2.7.8.8 | WP_009966430.1 | -
isotetradecanoyl-phosphatidylserine decarboxylase | 2 H+ + Diisotetradecanoylphosphatidylserine -> CO2 + Diisotetradecanoylphosphatidylethanolamine | cytosol | 4.1.1.65 | WP_003246344.1 | -
L-Serine hydro-lyase (adding homocysteine) | L-Serine + Homocysteine <-> H2O + Cystathionine | cytosol | 4.2.1.22 | WP_003229809.1 | -
Cystathionine L-homocysteine-lyase (deaminating) | H2O + Cystathionine -> NH3 + Pyruvate + Homocysteine | cytosol | 4.4.1.8 | WP_003228854.1 or WP_003244787.1 | -
Phosphatidylserine syntase (n-C14:0) | L-Serine + CDP-1,2-ditetradecanoylglycerol -> CMP + 2 H+ + phosphatidylserine ditetradecanoyl | cytosol | 2.7.8.8 | WP_009966430.1 | -
Phosphatidylserine decarboxylase (n-C14:0) | 2 H+ + phosphatidylserine ditetradecanoyl -> CO2 + phosphatidylethanolamine ditetradecanoyl | cytosol | 4.1.1.65 | WP_003246344.1 | -
Phosphatidylserine syntase (n-C16:1) | L-Serine + CDP-1,2-dihexadec-9-enoylglycerol -> CMP + 2 H+ + phosphatidylserine dihexadec-9-enoyl | cytosol | 2.7.8.8 | WP_009966430.1 | -
Phosphatidylserine decarboxylase (n-C16:1) | 2 H+ + phosphatidylserine dihexadec-9-enoyl -> CO2 + phosphatidylethanolamine dihexadec-9enoyl | cytosol | 4.1.1.65 | WP_003246344.1 | -
anteisopentadecanoyl-CDPdiacylglycerol-serine O-phosphatidyltransferase | L-Serine + CDP-1,2-dianteisopentadecanoylglycerol -> CMP + 2 H+ + Dianteisopentadecanoylphosphatidylserine | cytosol | 2.7.8.8 | WP_009966430.1 | -
anteisopentadecanoyl-phosphatidylserine decarboxylase | 2 H+ + Dianteisopentadecanoylphosphatidylserine -> CO2 + Dianteisopentadecanoylphosphatidylethanolamine | cytosol | 4.1.1.65 | WP_003246344.1 | -
anteisoheptadecanoyl-CDPdiacylglycerol-serine O-phosphatidyltransferase | L-Serine + CDP-1,2-dianteisoheptadecanoylglycerol -> CMP + 2 H+ + Dianteisoheptadecanoylphosphatidylserine | cytosol | 2.7.8.8 | WP_009966430.1 | -
anteisoheptadecanoyl-phosphatidylserine decarboxylase | 2 H+ + Dianteisoheptadecanoylphosphatidylserine -> CO2 + Dianteisoheptadecanoylphosphatidylethanolamine | cytosol | 4.1.1.65 | WP_003246344.1 | -
Phosphatidylserine syntase (n-C18:0) | L-Serine + CDP-1,2-dioctadecanoylglycerol -> CMP + 2 H+ + phosphatidylserine dioctadecanoyl | cytosol | 2.7.8.8 | WP_009966430.1 | -
Phosphatidylserine decarboxylase (n-C18:0) | 2 H+ + phosphatidylserine dioctadecanoyl -> CO2 + phosphatidylethanolamine dioctadecanoyl | cytosol | 4.1.1.65 | WP_003246344.1 | -
Phosphatidylserine syntase (n-C12:0) | L-Serine + CDP-1,2-didodecanoylglycerol -> CMP + 2 H+ + phosphatidylserine didodecanoyl | cytosol | 2.7.8.8 | WP_009966430.1 | -
Phosphatidylserine decarboxylase (n-C12:0) | 2 H+ + phosphatidylserine didodecanoyl -> CO2 + phosphatidylethanolamine didodecanoyl | cytosol | 4.1.1.65 | WP_003246344.1 | -
isopentadecanoyl-CDPdiacylglycerol-serine O-phosphatidyltransferase | L-Serine + CDP-1,2-diisopentadecanoylglycerol -> CMP + 2 H+ + Diisopentadecanoylphosphatidylserine | cytosol | 2.7.8.8 | WP_009966430.1 | -
isopentadecanoyl-phosphatidylserine decarboxylase | 2 H+ + Diisopentadecanoylphosphatidylserine -> CO2 + Diisopentadecanoylphosphatidylethanolamine | cytosol | 4.1.1.65 | WP_003246344.1 | -
isoheptadecanoyl-CDPdiacylglycerol-serine O-phosphatidyltransferase | L-Serine + CDP-1,2-diisoheptadecanoylglycerol -> CMP + 2 H+ + Diisoheptadecanoylphosphatidylserine | cytosol | 2.7.8.8 | WP_009966430.1 | -
isoheptadecanoyl-phosphatidylserine decarboxylase | 2 H+ + Diisoheptadecanoylphosphatidylserine -> CO2 + Diisoheptadecanoylphosphatidylethanolamine | cytosol | 4.1.1.65 | WP_003246344.1 | -
Phosphatidylserine syntase (n-C18:1) | L-Serine + CDP-1,2-dioctadec-11-enoylglycerol -> CMP + 2 H+ + phosphatidylserine dioctadec-11-enoyl | cytosol | 2.7.8.8 | WP_009966430.1 | -
Phosphatidylserine decarboxylase (n-C18:1) | 2 H+ + phosphatidylserine dioctadec-11-enoyl -> CO2 + phosphatidylethanolamine dioctadec-11-enoyl | cytosol | 4.1.1.65 | WP_003246344.1 | -
Phosphatidylserine syntase (n-C14:1) | L-Serine + CDP-1,2-ditetradec-7-enoylglycerol -> CMP + 2 H+ + phosphatidylserine ditetradec-7-enoyl | cytosol | 2.7.8.8 | WP_009966430.1 | -
Phosphatidylserine decarboxylase (n-C14:1) | 2 H+ + phosphatidylserine ditetradec-7-enoyl -> CO2 + phosphatidylethanolamine ditetradec-7-enoyl | cytosol | 4.1.1.65 | WP_003246344.1 | -
Phosphatidylserine syntase (n-C16:0) | L-Serine + CDP-1,2-dihexadecanoylglycerol -> CMP + 2 H+ + phosphatidylserine dihexadecanoyl | cytosol | 2.7.8.8 | WP_009966430.1 | -
Phosphatidylserine decarboxylase (n-C16:0) | 2 H+ + phosphatidylserine dihexadecanoyl -> CO2 + phosphatidylethanolamine dihexadecanoyl | cytosol | 4.1.1.65 | WP_003246344.1 | -
anteisoheptadecanoyl-CDPdiacylglycerol:sn-glycerol-3-phosphate 3-phosphatidyltransferase | Glycerol-3-phosphate + CDP-1,2-dianteisoheptadecanoylglycerol <-> CMP + Dianteisoheptadecanoylphosphatidylglycerophosphate | cytosol | 2.7.8.5 | WP_003244753.1 | -
Phosphatidylglycerol synthase (n-C14:0) | Glycerol-3-phosphate + CDP-1,2-ditetradecanoylglycerol <-> CMP + Phosphatidylglycerophosphate ditetradecanoyl | cytosol | 2.7.8.5 | WP_003244753.1 | -
isoheptadecanoyl-CDPdiacylglycerol:sn-glycerol-3-phosphate 3-phosphatidyltransferase | Glycerol-3-phosphate + CDP-1,2-diisoheptadecanoylglycerol <-> CMP + Diisoheptadecanoylphosphatidylglycerophosphate | cytosol | 2.7.8.5 | WP_003244753.1 | -
glycerol-3-phosphate acyltransferase (C16:0) | 2 H+ + Glycerol-3-phosphate + Palmitoyl-ACP -> ACP + 1-hexadecanoyl-sn-glycerol 3-phosphate | cytosol | 2.3.1.15 | WP_003154310.1 | -
Lysophospholipase L1 (2-acylglycerophosphotidate, n-C16:1) (periplasm) | H2O + 1-hexadec-9-enoyl-sn-glycerol 3-phosphate <-> 2 H+ + Glycerol-3-phosphate + hexadecenoate | cytosol | 3.1.1.5 | WP_004398545.1 | -
isotetradecanoyl-CDPdiacylglycerol:sn-glycerol-3-phosphate 3-phosphatidyltransferase | Glycerol-3-phosphate + CDP-1,2-diisotetradecanoylglycerol <-> CMP + Diisotetradecanoylphosphatidylglycerophosphate | cytosol | 2.7.8.5 | WP_003244753.1 | -
Lysophospholipase L1 (2-acylglycerophosphotidate, n-C14:0) (periplasm) | H2O + 1-tetradecanoyl-sn-glycerol 3-phosphate <-> H+ + Glycerol-3-phosphate + Myristic acid | cytosol | 3.1.1.5 | WP_004398545.1 | -
Phosphatidylglycerol synthase (n-C12:0) | Glycerol-3-phosphate + CDP-1,2-didodecanoylglycerol <-> CMP + Phosphatidylglycerophosphate didodecanoyl | cytosol | 2.7.8.5 | WP_003244753.1 | -
Phosphatidylglycerol synthase (n-C16:1) | Glycerol-3-phosphate + CDP-1,2-dihexadec-9-enoylglycerol <-> CMP + Phosphatidylglycerophosphate dihexadec-9-enoyl | cytosol | 2.7.8.5 | WP_003244753.1 | -
Lysophospholipase L2 (2-acylglycerophosphoethanolamine, n-C14:0) | H2O + 2-Acyl-sn-glycero-3-phosphoethanolamine tetradecanoyl <-> H+ + Glycerophosphoethanolamine + Myristic acid | cytosol | 3.1.1.5 | WP_004398545.1 | -
Lysophospholipase L2 (2-acylglycerophosphoethanolamine, n-C18:1) | H2O + 2-Acyl-sn-glycero-3-phosphoethanolamine octadec-11-enoyl <-> H+ + Glycerophosphoethanolamine + octadecenoate | cytosol | 3.1.1.5 | WP_004398545.1 | -
Lysophospholipase L2 (2-acylglycerophosphoethanolamine, n-C18:0) | H2O + 2-Acyl-sn-glycero-3-phosphoethanolamine (n-C18:0) <-> H+ + Glycerophosphoethanolamine + ocdca | cytosol | 3.1.1.5 | WP_004398545.1 | -
Lysophospholipase L1 (2-acylglycerophosphoethanolamine, n-C14:0) (periplasm) | H2O + 1-Acyl-sn-glycero-3-phosphoethanolamine tetradecanoyl <-> H+ + Glycerophosphoethanolamine + Myristic acid | cytosol | 3.1.1.5 | WP_004398545.1 | -
Lysophospholipase L1 (2-acylglycerophosphoethanolamine, n-C12:0) (periplasm) | H2O + 1-Acyl-sn-glycero-3-phosphoethanolamine dodecanoyl <-> H+ + Glycerophosphoethanolamine + ddca | cytosol | 3.1.1.5 | WP_004398545.1 | -
Lysophospholipase L1 (2-acylglycerophosphoethanolamine, n-C16:0) (periplasm) | H2O + 1-Acyl-sn-glycero-3-phosphoethanolamine hexadecanoyl <-> H+ + Palmitate + Glycerophosphoethanolamine | cytosol | 3.1.1.5 | WP_004398545.1 | -
Lysophospholipase L1 (2-acylglycerophosphoglycerol, n-C16:0) (periplasm) | H2O + 1-Acyl-sn-glycero-3-phosphoglycerol hexadecanoyl <-> H+ + Palmitate + Glycerophosphoglycerol | cytosol | 3.1.1.5 | WP_004398545.1 | -
Lysophospholipase L2 (2-acylglycerophosphoglycerol, n-C16:0) | H2O + 2-Acyl-sn-glycero-3-phosphoglycerol hexadecanoyl <-> H+ + Palmitate + Glycerophosphoglycerol | cytosol | 3.1.1.5 | WP_004398545.1 | -
Glycerophosphodiester phosphodiesterase (Glycerophosphoglycerol) | H2O + Glycerophosphoglycerol -> H+ + Glycerol-3-phosphate + Glycerol | cytosol | 3.1.4.46 | WP_003230288.1 or WP_003244958.1 | -
Lysophospholipase L1 (2-acylglycerophosphoglycerol, n-C16:1) (periplasm) | H2O + 1-Acyl-sn-glycero-3-phosphoglycerol hexadec-9-enoyl <-> H+ + Glycerophosphoglycerol + hexadecenoate | cytosol | 3.1.1.5 | WP_004398545.1 | -
Lysophospholipase L2 (2-acylglycerophosphoglycerol, n-C12:0) | H2O + 2-Acyl-sn-glycero-3-phosphoglycerol dodecanoyl <-> H+ + ddca + Glycerophosphoglycerol | cytosol | 3.1.1.5 | WP_004398545.1 | -
Lysophospholipase L1 (2-acylglycerophosphoglycerol, n-C12:0) (periplasm) | H2O + 1-Acyl-sn-glycero-3-phosphoglycerol dodecanoyl <-> H+ + ddca + Glycerophosphoglycerol | cytosol | 3.1.1.5 | WP_004398545.1 | -
Lysophospholipase L1 (2-acylglycerophosphoglycerol, n-C18:0) (periplasm) | H2O + 1-Acyl-sn-glycero-3-phosphoglycerol octadecanoyl <-> H+ + ocdca + Glycerophosphoglycerol | cytosol | 3.1.1.5 | WP_004398545.1 | -
Lysophospholipase L2 (2-acylglycerophosphoglycerol, n-C18:0) | H2O + 2-Acyl-sn-glycero-3-phosphoglycerol octadecanoyl <-> H+ + ocdca + Glycerophosphoglycerol | cytosol | 3.1.1.5 | WP_004398545.1 | -
Lysophospholipase L1 (2-acylglycerophosphoglycerol, n-C14:1) (periplasm) | H2O + 1-Acyl-sn-glycero-3-phosphoglycerol tetradec-7-enoyl <-> H+ + Glycerophosphoglycerol + tetradecenoate | cytosol | 3.1.1.5 | WP_004398545.1 | -
Lysophospholipase L2 (2-acylglycerophosphoglycerol, n-C14:0) | H2O + 2-Acyl-sn-glycero-3-phosphoglycerol tetradecanoyl <-> H+ + Glycerophosphoglycerol + Myristic acid | cytosol | 3.1.1.5 | WP_004398545.1 | -
Lysophospholipase L2 (2-acylglycerophosphoglycerol, n-C18:1) | H2O + 2-Acyl-sn-glycero-3-phosphoglycerol octadec-11-enoyl <-> H+ + Glycerophosphoglycerol + octadecenoate | cytosol | 3.1.1.5 | WP_004398545.1 | -
Lysophospholipase L1 (2-acylglycerophosphoglycerol, n-C14:0) (periplasm) | H2O + 1-Acyl-sn-glycero-3-phosphoglycerol tetradecanoyl <-> H+ + Glycerophosphoglycerol + Myristic acid | cytosol | 3.1.1.5 | WP_004398545.1 | -
Lysophospholipase L1 (2-acylglycerophosphoglycerol, n-C18:1) (periplasm) | H2O + 1-Acyl-sn-glycero-3-phosphoglycerol octadec-11-enoyl <-> H+ + Glycerophosphoglycerol + octadecenoate | cytosol | 3.1.1.5 | WP_004398545.1 | -
Lysophospholipase L2 (2-acylglycerophosphoglycerol, n-C16:1) | H2O + 2-Acyl-sn-glycero-3-phosphoglycerol hexadec-9-enoyl <-> H+ + Glycerophosphoglycerol + hexadecenoate | cytosol | 3.1.1.5 | WP_004398545.1 | -
fatty-acid--CoA ligase (hexadecenoate), peroxisomal | ATP + CoA + hexadecenoate -> PPi + AMP + Hexadecenoyl-CoA | cytosol | - | WP_003244686.1 or WP_004399166.1 or WP_003246534.1 or WP_003244910.1 or WP_003244755.1 | -
Lysophospholipase L2 (2-acylglycerophosphoethanolamine, n-C16:1) | H2O + 2-Acyl-sn-glycero-3-phosphoethanolamine hexadec-9-enoyl <-> H+ + Glycerophosphoethanolamine + hexadecenoate | cytosol | 3.1.1.5 | WP_004398545.1 | -
Lysophospholipase L1 (2-acylglycerophosphoethanolamine, n-C14:1) (periplasm) | H2O + 1-Acyl-sn-glycero-3-phosphoethanolamine tetradec-7-enoyl <-> H+ + Glycerophosphoethanolamine + tetradecenoate | cytosol | 3.1.1.5 | WP_004398545.1 | -
fatty-acid--CoA ligase (octadecenoate) | ATP + CoA + octadecenoate -> PPi + AMP + Octadecenoyl-CoA | cytosol | - | WP_003244686.1 or WP_004399166.1 or WP_003246534.1 or WP_003244910.1 or WP_003244755.1 | -
anteisopentadecanoyl-UDP-glucosyltransferase (monoglucosyl) | UDP-glucose + 1,2-Dianteisopentadecanoyl-sn-glycerol <-> UDP + Monoglucosyl-1,2 dianteisopentadecanoylglycerol | cytosol | - | WP_003245161.1 | -
anteisopentadecanoyl-UDP-glucosyltransferase (diglucosyl) | UDP-glucose + Monoglucosyl-1,2 dianteisopentadecanoylglycerol <-> UDP + Diglucosyl-1,2 dianteisopentadecanoylglycerol | cytosol | - | WP_003245161.1 | -
anteisopentadecanoyl-lipoteichoic acid synthesis (n=24), linked, unsubstituted | 24 CDPglycerol + Diglucosyl-1,2 dianteisopentadecanoylglycerol <-> 24 CMP + 24 H+ + Anteisopentadecanoyllipoteichoic acid (n=24), linked, unsubstituted | cytosol | 2.7.8.12 | WP_003243463.1 | -
anteisopentadecanoyl-lipoteichoic acid synthesis (n=24), linked, N-acetylglucosamine substituted | 24 UDP-N-acetylglucosamine + Anteisopentadecanoyllipoteichoic acid (n=24), linked, unsubstituted <-> 24 UDP + Anteisopentadecanoyllipoteichoic acid (n=24), linked, N-acetyl-D-glucosamine | cytosol | 2.7.8.- | WP_003227975.1 | -
anteisopentadecanoyl-lipoteichoic acid synthesis (n=24), unlinked, D-alanine substituted | 24 ATP + 24 D-Alanine + Anteisopentadecanoyllipoteichoic acid (n=24), linked, unsubstituted -> 24 PPi + 24 AMP + 47 H+ + Anteisopentadecanoyllipoteichoic acid (n=24), linked, D-alanine substituted | cytosol | - | WP_003227323.1 | -
succinate dehyrdogenase | FADH2 + Ubiquinone-8 -> FAD + H+ + Ubiquinol-8 | cytosol | - | WP_003222512.1 | -
15-methyl-trans-hexa-dec-2-enoyl-ACP:NAD+ oxidoreductase (A-specific) | NADH + H+ + 15-methyl-trans-hexa-dec-2-enoyl-ACP -> NAD + 15-methyl-hexa-decanoyl-ACP | cytosol | 1.3.1.0 | WP_003232896.1 | -
12-methyl-3-hydroxy-tetra-decanoyl-ACP hydro-lyase | 12-methyl-3-hydroxy-tetra-decanoyl-ACP <-> H2O + 12-methyl-trans-tetra-dec-2-enoyl-ACP | cytosol | 4.2.1.0 | WP_003221796.1 | -
12-methyl-trans-tetra-dec-2-enoyl-ACP:NAD+ oxidoreductase (A-specific) | NADH + H+ + 12-methyl-trans-tetra-dec-2-enoyl-ACP -> NAD + 12-methyl-tetra-decanoyl-ACP | cytosol | 1.3.1.0 | WP_003232896.1 | -
Lactose galactohydrolase | H2O + LACT <-> D-Glucose + Galactose | cytosol | 3.2.1.108, 3.2.1.23 | WP_003242572.1 or WP_010886616.1 | -
Maltodextrin glucosidase (maltotetraose) | H2O + Maltotetraose <-> D-Glucose + Amylotriose | cytosol | - | WP_003243333.1 or WP_003234736.1 | -
D-glucose aldose-ketose-isomerase | D-Glucose <-> D-Fructose | cytosol | 5.3.1.5 | WP_003245235.1 | -
ATP:D-fructose 6-phosphotransferase | ATP + D-Fructose -> ADP + H+ + D-fructose-6-phosphate | cytosol | 2.7.1.1, 2.7.1.4 | WP_009968826.1 or WP_003234095.1 | -
D-Mannitol-1-phosphate:NAD+ 5-oxidoreductase | NAD + D-mannitol-1-phosphate <-> NADH + H+ + D-fructose-6-phosphate | cytosol | 1.1.1.17 | WP_003246548.1 | -
D-mannose-6-phosphate aldose-ketose-isomerase | D-mannose-6-phosphate <-> D-fructose-6-phosphate | cytosol | 5.3.1.8 | WP_003244253.1 or WP_003232833.1 or WP_003242491.1 | -
D-glucose-6-phosphate aldose-ketose-isomerase | D-glucose-6-phosphate <-> D-fructose-6-phosphate | cytosol | 5.3.1.9 | WP_003243401.1 | -
Maltodextrin glucosidase (maltoheptaose) | H2O + Maltoheptaose <-> D-Glucose + Maltohexaose | cytosol | - | WP_003243333.1 or WP_003234736.1 | -
Maltodextrin phosphorylase (maltohexaose) | Phosphate + Maltohexaose <-> Glucose-1-phosphate + Maltopentaose | cytosol | - | WP_004399110.1 | -
Maltodextrin phosphorylase (maltopentaose) | Phosphate + Maltopentaose <-> Glucose-1-phosphate + Maltotetraose | cytosol | - | WP_004399110.1 | -
1,4-alpha-glucan-branching enzyme | Phosphate + Glycogen <-> Glucose-1-phosphate + glycogen(n-1) | cytosol | - | WP_004399110.1 | -
glycogen synthase (ADPGlc) | ADPglucose + glycogen(n-1) <-> ADP + Glycogen | cytosol | 2.4.1.21 | WP_003246015.1 | -
Methyltransferase | S-Adenosyl-L-methionine + Tetrahydropteroyltri-L-glutamate -> S-Adenosyl-homocysteine + H+ + 5-Methyltetrahydropteroyltri-L-glutamate | cytosol | 2.1.1.- | WP_003232565.1 | -
diacylglycerol kinase (n-C14:1) | ATP + 1,2-Diacyl-sn-glycerol ditetradec-7-enoyl -> ADP + 1,2-ditetradec-7-enoyl-sn-glycerol 3-phosphate | cytosol | 2.7.1.107 | WP_004398824.1 | -
CDP-diacylglycerol synthetase (n-C14:1) | CTP + 1,2-ditetradec-7-enoyl-sn-glycerol 3-phosphate -> PPi + H+ + CDP-1,2-ditetradec-7-enoylglycerol | cytosol | 2.7.7.41 | WP_003231924.1 | -
anteisoheptadecanoyl-Diacylglycerol kinase | ATP + 1,2-Dianteisoheptadecanoyl-sn-glycerol <-> ADP + 1,2-dianteisoheptadecanoyl-sn-glycerol 3-phosphate | cytosol | 2.7.1.107 | WP_004398824.1 | -
anteisoheptadecanoyl-phosphatidate cytidylyltransferase | CTP + 1,2-dianteisoheptadecanoyl-sn-glycerol 3-phosphate -> PPi + H+ + CDP-1,2-dianteisoheptadecanoylglycerol | cytosol | 2.7.7.41 | WP_003231924.1 | -
FMNH2-dependent monooxygenase (sulfoacetate) | O2 + FMNH2 + Sulfoacetate -> H2O + Glyoxalate + FMN + H+ + Sulfite | cytosol | - | WP_003245787.1 | -
aldehyde dehydrogenase (glyoxylate, NAD) | H2O + NAD + Glyoxalate <-> NADH + 2 H+ + Oxalate | cytosol | - | WP_004399332.1 or WP_003244104.1 or WP_003227441.1 or WP_003243415.1 or WP_003243062.1 | -
RXN-13329 | NH3 + Glyoxalate -> H2O + Iminoglycine | cytosol | - | - | -
D-O-Phosphoserine phosphohydrolase | H2O + D-O-Phosphoserine -> Phosphate + D-Serine | cytosol | 3.1.3.3 | WP_003246608.1 | -
TECA4S | H2O + 30 UDP-glucose + 30 UDP-N-acetyl-D-galactosamine <-> 30 UDP + 30 H+ + 30 UMP + tcam | cytosol | - | WP_003227939.1 | -
teichuronic acid (n=45), unlinked, GalNAc-GlcA repeated | 45 UDPglucuronate + 45 UDP-N-acetyl-D-galactosamine <-> 45 UDP + 45 UMP + teichuronic acid (GlcA + GalNac, 45 repeating unit) | cytosol | - | WP_003243252.1 and WP_003243110.1 and WP_003242619.1 and WP_003244371.1 and WP_010886625.1 | -
7-methyl-3-hydroxy-octanoyl-ACP hydro-lyase | 7-methyl-3-hydroxy-octanoyl-ACP <-> H2O + 7-methyl-trans-oct-2-enoyl-ACP | cytosol | 4.2.1.0 | WP_003221796.1 | -
7-methyl-trans-oct-2-enoyl-ACP:NAD+ oxidoreductase (A-specific) | NADH + H+ + 7-methyl-trans-oct-2-enoyl-ACP -> NAD + 7-methyl-octanoyl-ACP | cytosol | 1.3.1.0 | WP_003232896.1 | -
anteisoheptadecanoyl-UDP-glucosyltransferase (monoglucosyl) | UDP-glucose + 1,2-Dianteisoheptadecanoyl-sn-glycerol <-> UDP + Monoglucosyl-1,2 dianteisoheptadecanoylglycerol | cytosol | - | WP_003245161.1 | -
anteisoheptadecanoyl-UDP-glucosyltransferase (diglucosyl) | UDP-glucose + Monoglucosyl-1,2 dianteisoheptadecanoylglycerol <-> UDP + Diglucosyl-1,2 dianteisoheptadecanoylglycerol | cytosol | - | WP_003245161.1 | -